Sulfur metabolism in Paenibacillus chondroitinus
Subsystem of 59842.0 (lanl/friendlyNets), a genome-scale metabolic model of Paenibacillus chondroitinus. It holds 4 reactions and 12 genes.
The model file names no subsystems; reactions are grouped by the subsystem or pathway that their identifiers have in BiGG, VMH, KEGG or MetaCyc, so a group may be only a fragment of its pathway.

1. thiosulfate:cyanide sulfurtranserase, EC 2.8.1.1
   HCN + H2S2O3 <=> Thiocyanate + H+ + Sulfite  (cytosol)
   Genes: WP_127457659.1

2. hydrogen-sulfide:NADP+ oxidoreductase, EC 1.8.1.2, 1.8.2.2
   3 H2O + 3 NADP + H2S <=> 3 NADPH + 3 H+ + Sulfite  (cytosol)
   Genes: WP_127457480.1 and WP_127457481.1

3. adenosine 3',5'-bisphosphate,sulfite:oxidized-thioredoxin oxidoreductase (3'-phosphoadenosine-5'-phosphosulfate -forming), EC 1.8.4.8
   3-phosphoadenylylsulfate + trdrd => Adenosine 3-5-bisphosphate + H+ + Sulfite + trdox  (cytosol)
   Genes: WP_127457524.1 or WP_127456151.1 or WP_127452876.1 or WP_127454514.1 or WP_127457068.1 or WP_127456155.1 or WP_127451291.1

4. FMNH2-dependent monooxygenase (methanesulfonate), EC 1.14.14.34
   methanesulfonate + O2 + FMNH2 => H2O + FMN + Formaldehyde + H+ + Sulfite  (cytosol)
   Genes: WP_127454883.1 or WP_127450013.1